Pathway: Biosynthesis of secondary metabolites - Campylobacter jejuni subsp. doylei 269.97 (part 1 of 2)
KEGG pathway cjd01110
Organism: Campylobacter jejuni subsp. doylei 269.97 (Prokaryotes > Bacteria > Campylobacterota > Campylobacter)
The steps and any description are KEGG's general ones. This genome's genes are matched to them by orthology.
Class: Pathway map

## Valine/isoleucine biosynthesis, pyruvate => valine / 2-oxobutanoate => isoleucine (module M00019, complete in this genome)
1) Pyruvate <=> (S)-2-Acetolactate. (S)-2-Acetolactate + CO2 <=> 2 Pyruvate (R00226, EC 2.2.1.6). Catalysed by acetolactate synthase I/II/III large subunit: ilvB (JJD26997_1096); acetolactate synthase I/III small subunit: ilvH (JJD26997_1095).
2) (S)-2-Acetolactate <=> 3-Hydroxy-3-methyl-2-oxobutanoic acid (R05071, EC 1.1.1.86). Catalysed by ketol-acid reductoisomerase: ilvC (JJD26997_1367).
3) 3-Hydroxy-3-methyl-2-oxobutanoic acid <=> (R)-2,3-Dihydroxy-3-methylbutanoate. (R)-2,3-Dihydroxy-3-methylbutanoate + NADP+ <=> 3-Hydroxy-3-methyl-2-oxobutanoic acid + NADPH + H+ (R04440, EC 1.1.1.86). Catalysed by ketol-acid reductoisomerase: ilvC.
- Alternative to steps 2-3: (S)-2-Acetolactate => (R)-2,3-Dihydroxy-3-methylbutanoate. (R)-2,3-Dihydroxy-3-methylbutanoate + NADP+ <=> (S)-2-Acetolactate + NADPH + H+ (R04439, EC 1.1.1.86). Catalysed by ketol-acid reductoisomerase: ilvC.
4) (R)-2,3-Dihydroxy-3-methylbutanoate <=> 3-Methyl-2-oxobutanoic acid. (R)-2,3-Dihydroxy-3-methylbutanoate <=> 3-Methyl-2-oxobutanoic acid + H2O (R04441, EC 4.2.1.9). Catalysed by dihydroxy-acid dehydratase: ilvD (JJD26997_0013).
5) 3-Methyl-2-oxobutanoic acid <=> L-Valine. L-Valine + 2-Oxoglutarate <=> 3-Methyl-2-oxobutanoic acid + L-Glutamate (R01214, EC 2.6.1.42). Catalysed by branched-chain amino acid aminotransferase: ilvE (JJD26997_1707).
6) New starting compound: 2-Oxobutanoate <=> (S)-2-Aceto-2-hydroxybutanoate. Pyruvate + 2-Oxobutanoate <=> (S)-2-Aceto-2-hydroxybutanoate + CO2 (R08648, EC 2.2.1.6). Catalysed by acetolactate synthase I/II/III large subunit: ilvB; acetolactate synthase I/III small subunit: ilvH.
7) (S)-2-Aceto-2-hydroxybutanoate <=> (R)-3-Hydroxy-3-methyl-2-oxopentanoate (R05069, EC 1.1.1.86). Catalysed by ketol-acid reductoisomerase: ilvC.
8) (R)-3-Hydroxy-3-methyl-2-oxopentanoate <=> (R)-2,3-Dihydroxy-3-methylpentanoate. (R)-2,3-Dihydroxy-3-methylpentanoate + NADP+ <=> (R)-3-Hydroxy-3-methyl-2-oxopentanoate + NADPH + H+ (R05068, EC 1.1.1.86). Catalysed by ketol-acid reductoisomerase: ilvC.
9) (R)-2,3-Dihydroxy-3-methylpentanoate <=> (S)-3-Methyl-2-oxopentanoic acid. (R)-2,3-Dihydroxy-3-methylpentanoate <=> (S)-3-Methyl-2-oxopentanoic acid + H2O (R05070, EC 4.2.1.9). Catalysed by dihydroxy-acid dehydratase: ilvD.
10) (S)-3-Methyl-2-oxopentanoic acid <=> L-Isoleucine. L-Isoleucine + 2-Oxoglutarate <=> (S)-3-Methyl-2-oxopentanoic acid + L-Glutamate (R02199, EC 2.6.1.42). Catalysed by branched-chain amino acid aminotransferase: ilvE.

## Histidine biosynthesis, PRPP => histidine (module M00026, complete in this genome)
1) 5-Phospho-alpha-D-ribose 1-diphosphate <=> 1-(5-Phospho-D-ribosyl)-ATP. 1-(5-Phospho-D-ribosyl)-ATP + Diphosphate <=> ATP + 5-Phospho-alpha-D-ribose 1-diphosphate (R01071, EC 2.4.2.17). Catalysed by ATP phosphoribosyltransferase: hisG (JJD26997_1950).
2) 1-(5-Phospho-D-ribosyl)-ATP <=> Phosphoribosyl-AMP. 1-(5-Phospho-D-ribosyl)-ATP + H2O <=> Phosphoribosyl-AMP + Diphosphate (R04035, EC 3.6.1.31). Catalysed by phosphoribosyl-AMP cyclohydrolase / phosphoribosyl-ATP pyrophosphohydrolase: hisI (JJD26997_1958).
3) Phosphoribosyl-AMP <=> 5-(5-Phospho-D-ribosylaminoformimino)-1-(5-phosphoribosyl)-imidazole-4-carboxamide. Phosphoribosyl-AMP + H2O <=> 5-(5-Phospho-D-ribosylaminoformimino)-1-(5-phosphoribosyl)-imidazole-4-carboxamide (R04037, EC 3.5.4.19). Catalysed by phosphoribosyl-AMP cyclohydrolase / phosphoribosyl-ATP pyrophosphohydrolase: hisI.
4) 5-(5-Phospho-D-ribosylaminoformimino)-1-(5-phosphoribosyl)-imidazole-4-carboxamide <=> N-(5'-Phospho-D-1'-ribulosylformimino)-5-amino-1-(5''-phospho-D-ribosyl)-4-imidazolecarboxamide (R04640, EC 5.3.1.16). Catalysed by phosphoribosylformimino-5-aminoimidazole carboxamide ribotide isomerase: JJD26997_1956.
5) N-(5'-Phospho-D-1'-ribulosylformimino)-5-amino-1-(5''-phospho-D-ribosyl)-4-imidazolecarboxamide <=> D-erythro-1-(Imidazol-4-yl)glycerol 3-phosphate. N-(5'-Phospho-D-1'-ribulosylformimino)-5-amino-1-(5''-phospho-D-ribosyl)-4-imidazolecarboxamide + L-Glutamine <=> D-erythro-1-(Imidazol-4-yl)glycerol 3-phosphate + 1-(5'-Phosphoribosyl)-5-amino-4-imidazolecarboxamide + L-Glutamate (R04558, EC 4.3.2.10). Catalysed by imidazole glycerol-phosphate synthase subunit HisF: hisF-1 (JJD26997_0401), hisF-2 (JJD26997_1957); imidazole glycerol-phosphate synthase subunit HisH: hisH-1 (JJD26997_0399), hisH (JJD26997_1955).
6) D-erythro-1-(Imidazol-4-yl)glycerol 3-phosphate <=> 3-(Imidazol-4-yl)-2-oxopropyl phosphate. D-erythro-1-(Imidazol-4-yl)glycerol 3-phosphate <=> 3-(Imidazol-4-yl)-2-oxopropyl phosphate + H2O (R03457, EC 4.2.1.19). Catalysed by imidazoleglycerol-phosphate dehydratase / histidinol-phosphatase: hisB (JJD26997_1952).
7) 3-(Imidazol-4-yl)-2-oxopropyl phosphate <=> L-Histidinol phosphate. L-Histidinol phosphate + 2-Oxoglutarate <=> 3-(Imidazol-4-yl)-2-oxopropyl phosphate + L-Glutamate (R03243, EC 2.6.1.9). Catalysed by histidinol-phosphate aminotransferase: hisC (JJD26997_1646).
8) L-Histidinol phosphate <=> L-Histidinol. L-Histidinol phosphate + H2O <=> L-Histidinol + Orthophosphate (R03013, EC 3.1.3.15). Catalysed by imidazoleglycerol-phosphate dehydratase / histidinol-phosphatase: hisB.
9) L-Histidinol <=> L-Histidinal. L-Histidinol + NAD+ <=> L-Histidinal + NADH + H+ (R03012, EC 1.1.1.23). Catalysed by histidinol dehydrogenase: hisD (JJD26997_1951).
10) L-Histidinal <=> L-Histidine. L-Histidinal + H2O + NAD+ <=> L-Histidine + NADH + H+ (R01163, EC 1.1.1.23). Catalysed by histidinol dehydrogenase: hisD.

## Heme biosynthesis, plants and bacteria, glutamate => heme (module M00121, complete in this genome)
1) L-Glutamate <=> L-Glutamyl-tRNA(Glu). tRNA(Glu) + L-Glutamate + ATP <=> L-Glutamyl-tRNA(Glu) + Diphosphate + AMP (R05578, EC 6.1.1.17). Catalysed by glutamyl-tRNA synthetase: gltX-2 (JJD26997_0434), gltX-1 (JJD26997_0994).
2) L-Glutamyl-tRNA(Glu) <=> (S)-4-Amino-5-oxopentanoate. L-Glutamyl-tRNA(Glu) + NADPH + H+ <=> (S)-4-Amino-5-oxopentanoate + tRNA(Glu) + NADP+ (R04109, EC 1.2.1.70). Catalysed by glutamyl-tRNA reductase: hemA (JJD26997_1388).
3) (S)-4-Amino-5-oxopentanoate <=> 5-Aminolevulinate. 5-Aminolevulinate <=> (S)-4-Amino-5-oxopentanoate (R02272, EC 5.4.3.8). Catalysed by glutamate-1-semialdehyde 2,1-aminomutase: hemL (JJD26997_1002).
4) 5-Aminolevulinate <=> Porphobilinogen. 2 5-Aminolevulinate <=> Porphobilinogen + 2 H2O (R00036, EC 4.2.1.24). Catalysed by porphobilinogen synthase: hemB (JJD26997_0794).
5) Porphobilinogen <=> Hydroxymethylbilane. 4 Porphobilinogen + H2O <=> Hydroxymethylbilane + 4 Ammonia (R00084, EC 2.5.1.61). Catalysed by hydroxymethylbilane synthase: hemC (JJD26997_1385).
6) Hydroxymethylbilane <=> Uroporphyrinogen III. Hydroxymethylbilane <=> Uroporphyrinogen III + H2O (R03165, EC 4.2.1.75). Catalysed by uroporphyrinogen-III synthase: hemD (JJD26997_0644).
7) Uroporphyrinogen III <=> Coproporphyrinogen III. Uroporphyrinogen III <=> Coproporphyrinogen III + 4 CO2 (R03197, EC 4.1.1.37). Catalysed by uroporphyrinogen decarboxylase: hemE (JJD26997_0483).
8) Coproporphyrinogen III <=> Protoporphyrinogen IX. Coproporphyrinogen III + 2 S-Adenosyl-L-methionine <=> Protoporphyrinogen IX + 2 CO2 + 2 L-Methionine + 2 5'-Deoxyadenosine (R06895, EC 1.3.98.3). Catalysed by oxygen-independent coproporphyrinogen III oxidase: hemN (JJD26997_0797).
9) Protoporphyrinogen IX => Protoporphyrin. Protoporphyrinogen IX + 3 Acceptor <=> Protoporphyrin + 3 Reduced acceptor (R12605, EC 1.3.99.-). Catalysed by protoporphyrinogen IX oxidase: JJD26997_1594.
10) Protoporphyrin <=> Heme. Protoporphyrin + Fe2+ <=> Heme + 2 H+ (R00310, EC 4.98.1.1). Catalysed by protoporphyrin/coproporphyrin ferrochelatase: hemH (JJD26997_1433).

## Shikimate pathway, phosphoenolpyruvate + erythrose-4P => chorismate (module M00022, complete in this genome)
1) Phosphoenolpyruvate + D-Erythrose 4-phosphate <=> 2-Dehydro-3-deoxy-D-arabino-heptonate 7-phosphate. Phosphoenolpyruvate + D-Erythrose 4-phosphate + H2O <=> 2-Dehydro-3-deoxy-D-arabino-heptonate 7-phosphate + Orthophosphate (R01826, EC 2.5.1.54). Catalysed by 3-deoxy-7-phosphoheptulonate synthase: JJD26997_1290.
2) 2-Dehydro-3-deoxy-D-arabino-heptonate 7-phosphate <=> 3-Dehydroquinate. 2-Dehydro-3-deoxy-D-arabino-heptonate 7-phosphate <=> 3-Dehydroquinate + Orthophosphate (R03083, EC 4.2.3.4). Catalysed by 3-dehydroquinate synthase: aroB (JJD26997_0781).
3) 3-Dehydroquinate <=> 3-Dehydroshikimate. 3-Dehydroquinate <=> 3-Dehydroshikimate + H2O (R03084, EC 4.2.1.10). Catalysed by 3-dehydroquinate dehydratase II: aroQ (JJD26997_0076).
4) 3-Dehydroshikimate <=> Shikimate. Shikimate + NADP+ <=> 3-Dehydroshikimate + NADPH + H+ (R02413, EC 1.1.1.25). Catalysed by shikimate dehydrogenase: aroE (JJD26997_1552).
5) Shikimate <=> Shikimate 3-phosphate. ATP + Shikimate <=> ADP + Shikimate 3-phosphate (R02412, EC 2.7.1.71). Catalysed by shikimate kinase: aroK (JJD26997_1571).
6) Shikimate 3-phosphate <=> 5-O-(1-Carboxyvinyl)-3-phosphoshikimate. Phosphoenolpyruvate + Shikimate 3-phosphate <=> Orthophosphate + 5-O-(1-Carboxyvinyl)-3-phosphoshikimate (R03460, EC 2.5.1.19). Catalysed by 3-phosphoshikimate 1-carboxyvinyltransferase: aroA (JJD26997_0918).
7) 5-O-(1-Carboxyvinyl)-3-phosphoshikimate <=> Chorismate. 5-O-(1-Carboxyvinyl)-3-phosphoshikimate <=> Chorismate + Orthophosphate (R01714, EC 4.2.3.5). Catalysed by chorismate synthase: aroC (JJD26997_1994).

## Tryptophan biosynthesis, chorismate => tryptophan (module M00023, complete in this genome)
1) Chorismate <=> Anthranilate. Chorismate + Ammonia <=> Anthranilate + Pyruvate + H2O (R00985, EC 4.1.3.27). Catalysed by anthranilate synthase component I: trpE (JJD26997_1614); anthranilate synthase/phosphoribosyltransferase: trpD (JJD26997_1613). Alternatively: Chorismate + L-Glutamine <=> Anthranilate + Pyruvate + L-Glutamate (R00986, EC 4.1.3.27). Catalysed by anthranilate synthase component I: trpE; anthranilate synthase/phosphoribosyltransferase: trpD.
2) Anthranilate <=> N-(5-Phospho-D-ribosyl)anthranilate. N-(5-Phospho-D-ribosyl)anthranilate + Diphosphate <=> Anthranilate + 5-Phospho-alpha-D-ribose 1-diphosphate (R01073, EC 2.4.2.18). Catalysed by anthranilate synthase/phosphoribosyltransferase: trpD.
3) N-(5-Phospho-D-ribosyl)anthranilate <=> 1-(2-Carboxyphenylamino)-1-deoxy-D-ribulose 5-phosphate (R03509, EC 5.3.1.24). Catalysed by phosphoribosylanthranilate isomerase: trpF (JJD26997_1612).
4) 1-(2-Carboxyphenylamino)-1-deoxy-D-ribulose 5-phosphate <=> Indoleglycerol phosphate. 1-(2-Carboxyphenylamino)-1-deoxy-D-ribulose 5-phosphate <=> Indoleglycerol phosphate + CO2 + H2O (R03508, EC 4.1.1.48). Catalysed by indole-3-glycerol phosphate synthase: trpC (JJD26997_1436).
5) Indoleglycerol phosphate <=> L-Tryptophan. L-Serine + Indoleglycerol phosphate <=> L-Tryptophan + D-Glyceraldehyde 3-phosphate + H2O (R02722, EC 4.2.1.20). Catalysed by tryptophan synthase alpha chain: trpA (JJD26997_1610); tryptophan synthase beta chain: trpB (JJD26997_1611).

## Threonine biosynthesis, aspartate => homoserine => threonine (module M00018, complete in this genome)
1) L-Aspartate <=> 4-Phospho-L-aspartate. ATP + L-Aspartate <=> ADP + 4-Phospho-L-aspartate (R00480, EC 2.7.2.4). Catalysed by aspartate kinase: JJD26997_1087.
2) 4-Phospho-L-aspartate <=> L-Aspartate 4-semialdehyde. L-Aspartate 4-semialdehyde + Orthophosphate + NADP+ <=> 4-Phospho-L-aspartate + NADPH + H+ (R02291, EC 1.2.1.11). Catalysed by aspartate-semialdehyde dehydrogenase: asd (JJD26997_0765).
3) L-Aspartate 4-semialdehyde <=> L-Homoserine. L-Homoserine + NAD+ <=> L-Aspartate 4-semialdehyde + NADH + H+ (R01773, EC 1.1.1.3). Catalysed by homoserine dehydrogenase: hom (JJD26997_0164). Alternatively: L-Homoserine + NADP+ <=> L-Aspartate 4-semialdehyde + NADPH + H+ (R01775, EC 1.1.1.3). Catalysed by homoserine dehydrogenase: hom.
4) L-Homoserine <=> O-Phospho-L-homoserine. ATP + L-Homoserine <=> ADP + O-Phospho-L-homoserine (R01771, EC 2.7.1.39). Catalysed by homoserine kinase: thrB (JJD26997_0147).
5) O-Phospho-L-homoserine <=> L-Threonine. O-Phospho-L-homoserine + H2O <=> L-Threonine + Orthophosphate (R01466, EC 4.2.3.1). Catalysed by threonine synthase: thrC (JJD26997_1198).

## Leucine biosynthesis, 2-oxoisovalerate => 2-oxoisocaproate (module M00432, complete in this genome)
1) 3-Methyl-2-oxobutanoic acid + Acetyl-CoA <=> alpha-Isopropylmalate. alpha-Isopropylmalate + CoA <=> Acetyl-CoA + 3-Methyl-2-oxobutanoic acid + H2O (R01213, EC 2.3.3.13). Catalysed by 2-isopropylmalate synthase: JJD26997_1386, leuA (JJD26997_2096).
2) alpha-Isopropylmalate <=> (2R,3S)-3-Isopropylmalate. alpha-Isopropylmalate <=> 2-Isopropylmaleate + H2O (R03968, EC 4.2.1.33). Catalysed by 3-isopropylmalate/(R)-2-methylmalate dehydratase large subunit: leuC (JJD26997_2094); 3-isopropylmalate/(R)-2-methylmalate dehydratase small subunit: leuD (JJD26997_2092). Then: (2R,3S)-3-Isopropylmalate <=> 2-Isopropylmaleate + H2O (R04001, EC 4.2.1.33). Catalysed by 3-isopropylmalate/(R)-2-methylmalate dehydratase large subunit: leuC; 3-isopropylmalate/(R)-2-methylmalate dehydratase small subunit: leuD.
3) (2R,3S)-3-Isopropylmalate => 4-Methyl-2-oxopentanoate. (2R,3S)-3-Isopropylmalate + NAD+ <=> (2S)-2-Isopropyl-3-oxosuccinate + NADH + H+ (R04426, EC 1.1.1.85). Catalysed by 3-isopropylmalate dehydrogenase: leuB (JJD26997_2095). Then: 4-Methyl-2-oxopentanoate + CO2 <=> (2S)-2-Isopropyl-3-oxosuccinate (R01652). Non-enzymatic.

## Cysteine biosynthesis, serine => cysteine (module M00021, complete in this genome)
1) L-Serine <=> O-Acetyl-L-serine. L-Serine + Acetyl-CoA <=> O-Acetyl-L-serine + CoA (R00586, EC 2.3.1.30). Catalysed by serine O-acetyltransferase: cysE (JJD26997_1249).
2) O-Acetyl-L-serine + Hydrogen sulfide <=> L-Cysteine. O-Acetyl-L-serine + Hydrogen sulfide <=> L-Cysteine + Acetate (R00897, EC 2.5.1.47). Catalysed by cysteine synthase: cysK (JJD26997_0902).

## C5 isoprenoid biosynthesis, non-mevalonate pathway (module M00096, partly present)
1) D-Glyceraldehyde 3-phosphate + Pyruvate <=> 1-Deoxy-D-xylulose 5-phosphate. Pyruvate + D-Glyceraldehyde 3-phosphate <=> 1-Deoxy-D-xylulose 5-phosphate + CO2 (R05636, EC 2.2.1.7). Catalysed by 1-deoxy-D-xylulose-5-phosphate synthase: dxs (JJD26997_1642).
2) 1-Deoxy-D-xylulose 5-phosphate <=> 2-C-Methyl-D-erythritol 4-phosphate. 2-C-Methyl-D-erythritol 4-phosphate + NADP+ <=> 1-Deoxy-D-xylulose 5-phosphate + NADPH + H+ (R05688, EC 1.1.1.267). Catalysed by 1-deoxy-D-xylulose-5-phosphate reductoisomerase: dxr (JJD26997_0364).
3) 2-C-Methyl-D-erythritol 4-phosphate <=> 4-(Cytidine 5'-diphospho)-2-C-methyl-D-erythritol. 2-C-Methyl-D-erythritol 4-phosphate + CTP <=> 4-(Cytidine 5'-diphospho)-2-C-methyl-D-erythritol + Diphosphate (R05633, EC 2.7.7.60). Catalysed by 2-C-methyl-D-erythritol 4-phosphate cytidylyltransferase / 2-C-methyl-D-erythritol 2,4-cyclodiphosphate synthase: JJD26997_1961.
4) 4-(Cytidine 5'-diphospho)-2-C-methyl-D-erythritol <=> 2-Phospho-4-(cytidine 5'-diphospho)-2-C-methyl-D-erythritol. 4-(Cytidine 5'-diphospho)-2-C-methyl-D-erythritol + ATP <=> 2-Phospho-4-(cytidine 5'-diphospho)-2-C-methyl-D-erythritol + ADP (R05634, EC 2.7.1.148). Catalysed by 4-diphosphocytidyl-2-C-methyl-D-erythritol kinase: ispE (JJD26997_0618).
5) 2-Phospho-4-(cytidine 5'-diphospho)-2-C-methyl-D-erythritol <=> 2-C-Methyl-D-erythritol 2,4-cyclodiphosphate. 2-Phospho-4-(cytidine 5'-diphospho)-2-C-methyl-D-erythritol <=> 2-C-Methyl-D-erythritol 2,4-cyclodiphosphate + CMP (R05637, EC 4.6.1.12). Catalysed by 2-C-methyl-D-erythritol 4-phosphate cytidylyltransferase / 2-C-methyl-D-erythritol 2,4-cyclodiphosphate synthase: JJD26997_1961.
6) 2-C-Methyl-D-erythritol 2,4-cyclodiphosphate <=> 1-Hydroxy-2-methyl-2-butenyl 4-diphosphate. 2-C-Methyl-D-erythritol 2,4-cyclodiphosphate + 2 Reduced ferredoxin <=> 1-Hydroxy-2-methyl-2-butenyl 4-diphosphate + H2O + 2 Oxidized ferredoxin (R08689, EC 1.17.7.1). Catalysed by (E)-4-hydroxy-3-methylbut-2-enyl-diphosphate synthase: ispG (JJD26997_1321). Alternatively: 1-Hydroxy-2-methyl-2-butenyl 4-diphosphate + H2O + Oxidized flavodoxin <=> 2-C-Methyl-D-erythritol 2,4-cyclodiphosphate + Reduced flavodoxin (R10859, EC 1.17.7.3). Catalysed by (E)-4-hydroxy-3-methylbut-2-enyl-diphosphate synthase: ispG.
7) 1-Hydroxy-2-methyl-2-butenyl 4-diphosphate <=> Isopentenyl diphosphate. 1-Hydroxy-2-methyl-2-butenyl 4-diphosphate + 2 Reduced ferredoxin + 2 H+ <=> Isopentenyl diphosphate + 2 Oxidized ferredoxin + H2O (R05884, EC 1.17.7.4). Catalysed by 4-hydroxy-3-methylbut-2-en-1-yl diphosphate reductase: ispH (JJD26997_0919).
8) Isopentenyl diphosphate <=> Dimethylallyl diphosphate. Reaction R01123. No gene is listed for this step.

## Lysine biosynthesis, DAP aminotransferase pathway, aspartate => lysine (module M00527, partly present)
1) L-Aspartate <=> 4-Phospho-L-aspartate. Reaction R00480 (JJD26997_1087), as in step 1 of module M00018.
2) 4-Phospho-L-aspartate <=> L-Aspartate 4-semialdehyde. Reaction R02291 (asd), as in step 2 of module M00018.
3) L-Aspartate 4-semialdehyde <=> (2S,4S)-4-Hydroxy-2,3,4,5-tetrahydrodipicolinate. L-Aspartate 4-semialdehyde + Pyruvate <=> (2S,4S)-4-Hydroxy-2,3,4,5-tetrahydrodipicolinate + H2O (R10147, EC 4.3.3.7). Catalysed by 4-hydroxy-tetrahydrodipicolinate synthase: dapA (JJD26997_1204).
4) (2S,4S)-4-Hydroxy-2,3,4,5-tetrahydrodipicolinate <=> 2,3,4,5-Tetrahydrodipicolinate. 2,3,4,5-Tetrahydrodipicolinate + NAD+ + H2O <=> (2S,4S)-4-Hydroxy-2,3,4,5-tetrahydrodipicolinate + NADH + H+ (R04198, EC 1.17.1.8). Catalysed by 4-hydroxy-tetrahydrodipicolinate reductase: dapB (JJD26997_0207). Alternatively: 2,3,4,5-Tetrahydrodipicolinate + NADP+ + H2O <=> (2S,4S)-4-Hydroxy-2,3,4,5-tetrahydrodipicolinate + NADPH + H+ (R04199, EC 1.17.1.8). Catalysed by 4-hydroxy-tetrahydrodipicolinate reductase: dapB.
5) 2,3,4,5-Tetrahydrodipicolinate <=> LL-2,6-Diaminoheptanedioate. Reaction R07613. No gene is listed for this step.
6) LL-2,6-Diaminoheptanedioate <=> meso-2,6-Diaminoheptanedioate (R02735, EC 5.1.1.7). Catalysed by diaminopimelate epimerase: dapF (JJD26997_1883).
7) meso-2,6-Diaminoheptanedioate <=> L-Lysine. meso-2,6-Diaminoheptanedioate <=> L-Lysine + CO2 (R00451, EC 4.1.1.20). Catalysed by diaminopimelate decarboxylase: lysA (JJD26997_1651).

## Riboflavin biosynthesis, plants and bacteria, GTP => riboflavin/FMN/FAD (module M00125, partly present)
1) GTP <=> 2,5-Diamino-6-(5-phospho-D-ribosylamino)pyrimidin-4(3H)-one. GTP + 4 H2O <=> Formate + 2,5-Diamino-6-(5-phospho-D-ribosylamino)pyrimidin-4(3H)-one + 2 Orthophosphate (R00425, EC 3.5.4.25). Catalysed by GTP cyclohydrolase II: ribA (JJD26997_0793); 3,4-dihydroxy 2-butanone 4-phosphate synthase / GTP cyclohydrolase II: ribB (JJD26997_1098).
2) 2,5-Diamino-6-(5-phospho-D-ribosylamino)pyrimidin-4(3H)-one <=> 5-Amino-6-(5'-phosphoribosylamino)uracil. Reaction R03459. No gene is listed for this step.
3) 5-Amino-6-(5'-phosphoribosylamino)uracil <=> 5-Amino-6-(5'-phospho-D-ribitylamino)uracil. Reaction R03458. No gene is listed for this step.
4) 5-Amino-6-(5'-phospho-D-ribitylamino)uracil <=> 5-Amino-6-(1-D-ribitylamino)uracil. Reaction R07280. No gene is listed for this step.
5) New starting compound: D-Ribulose 5-phosphate <=> L-3,4-Dihydroxybutan-2-one 4-phosphate. D-Ribulose 5-phosphate <=> L-3,4-Dihydroxybutan-2-one 4-phosphate + Formate (R07281, EC 4.1.99.12). Catalysed by 3,4-dihydroxy 2-butanone 4-phosphate synthase / GTP cyclohydrolase II: ribB.
6) 5-Amino-6-(1-D-ribitylamino)uracil + L-3,4-Dihydroxybutan-2-one 4-phosphate <=> 6,7-Dimethyl-8-(D-ribityl)lumazine. 5-Amino-6-(1-D-ribitylamino)uracil + L-3,4-Dihydroxybutan-2-one 4-phosphate <=> 6,7-Dimethyl-8-(D-ribityl)lumazine + 2 H2O + Orthophosphate (R04457, EC 2.5.1.78). Catalysed by 6,7-dimethyl-8-ribityllumazine synthase: ribH (JJD26997_1575).
7) 6,7-Dimethyl-8-(D-ribityl)lumazine <=> Riboflavin. 2 6,7-Dimethyl-8-(D-ribityl)lumazine <=> Riboflavin + 5-Amino-6-(1-D-ribitylamino)uracil (R00066, EC 2.5.1.9). Catalysed by riboflavin synthase: ribE (JJD26997_0512).
8) Riboflavin <=> FMN. ATP + Riboflavin <=> ADP + FMN (R00549, EC 2.7.1.26). Catalysed by riboflavin kinase / FMN adenylyltransferase: JJD26997_1080.
9) FMN <=> FAD. ATP + FMN <=> Diphosphate + FAD (R00161, EC 2.7.7.2). Catalysed by riboflavin kinase / FMN adenylyltransferase: JJD26997_1080.

## Ornithine-ammonia cycle (module M00978, partly present)
1) Ammonia <=> L-Glutamine. ATP + L-Glutamate + Ammonia <=> ADP + Orthophosphate + L-Glutamine (R00253, EC 6.3.1.2). Catalysed by glutamine synthetase: glnA (JJD26997_1307).
2) L-Glutamine <=> Carbamoyl phosphate. 2 ATP + L-Glutamine + HCO3- + H2O <=> 2 ADP + Orthophosphate + L-Glutamate + Carbamoyl phosphate (R00575, EC 6.3.5.5). Catalysed by carbamoyl-phosphate synthase large subunit: carB (JJD26997_1692); carbamoyl-phosphate synthase small subunit: carA (JJD26997_1842).
3) Carbamoyl phosphate <=> L-Citrulline. Carbamoyl phosphate + L-Ornithine <=> Orthophosphate + L-Citrulline (R01398, EC 2.1.3.3). Catalysed by ornithine carbamoyltransferase: argF (JJD26997_0795).
4) L-Citrulline <=> N-(L-Arginino)succinate. ATP + L-Citrulline + L-Aspartate <=> AMP + Diphosphate + N-(L-Arginino)succinate (R01954, EC 6.3.4.5). Catalysed by argininosuccinate synthase: argG (JJD26997_1334).
5) N-(L-Arginino)succinate <=> L-Arginine. N-(L-Arginino)succinate <=> Fumarate + L-Arginine (R01086, EC 4.3.2.1). Catalysed by argininosuccinate lyase: argH (JJD26997_0883).
6) L-Arginine <=> CO2 + Ammonia. Reaction R13308. No gene is listed for this step.

## Glyoxylate cycle (module M00012, partly present)
1) Acetyl-CoA + Oxaloacetate <=> Citrate. Citrate + CoA <=> Acetyl-CoA + H2O + Oxaloacetate (R00351, EC 2.3.3.1). Catalysed by citrate synthase: gltA (JJD26997_2055).
2) Citrate <=> cis-Aconitate. Citrate <=> cis-Aconitate + H2O (R01325, EC 4.2.1.3). Catalysed by aconitate hydratase 2 / 2-methylisocitrate dehydratase: acnB (JJD26997_0985), acnB (JJD26997_1179).
3) cis-Aconitate <=> Isocitrate. Isocitrate <=> cis-Aconitate + H2O (R01900, EC 4.2.1.3). Catalysed by aconitate hydratase 2 / 2-methylisocitrate dehydratase: acnB.
4) Isocitrate <=> Glyoxylate. Reaction R00479. No gene is listed for this step.
5) Acetyl-CoA + Glyoxylate => (S)-Malate. Reaction R00472 or R00473 then R10612. No gene is listed for this step.
6) (S)-Malate <=> Oxaloacetate. (S)-Malate + NAD+ <=> Oxaloacetate + NADH + H+ (R00342, EC 1.1.1.37). Catalysed by malate dehydrogenase: mdh (JJD26997_1398).

## Pantothenate biosynthesis, valine/L-aspartate => pantothenate (module M00119, partly present)
1) L-Valine <=> 3-Methyl-2-oxobutanoic acid. Reaction R01214 (ilvE), as in step 5 of module M00019.
2) 3-Methyl-2-oxobutanoic acid <=> 2-Dehydropantoate. 5,10-Methylenetetrahydrofolate + 3-Methyl-2-oxobutanoic acid + H2O <=> Tetrahydrofolate + 2-Dehydropantoate (R01226, EC 2.1.2.11). Catalysed by 3-methyl-2-oxobutanoate hydroxymethyltransferase: panB (JJD26997_1666).
3) 2-Dehydropantoate <=> (R)-Pantoate. Reaction R02472. No gene is listed for this step.
4) New starting compound: L-Aspartate <=> beta-Alanine. L-Aspartate <=> beta-Alanine + CO2 (R00489, EC 4.1.1.11). Catalysed by aspartate 1-decarboxylase: panD (JJD26997_1668).
5) (R)-Pantoate + beta-Alanine <=> Pantothenate. ATP + (R)-Pantoate + beta-Alanine <=> AMP + Diphosphate + Pantothenate (R02473, EC 6.3.2.1). Catalysed by pantoate--beta-alanine ligase: panC (JJD26997_1667).

## C10-C20 isoprenoid biosynthesis, bacteria (module M00364, partly present)
1) Dimethylallyl diphosphate + Isopentenyl diphosphate <=> Geranyl diphosphate. Dimethylallyl diphosphate + Isopentenyl diphosphate <=> Diphosphate + Geranyl diphosphate (R01658, EC 2.5.1.1). Catalysed by geranylgeranyl diphosphate synthase, type II: ispA (JJD26997_2004).
2) Geranyl diphosphate + Isopentenyl diphosphate <=> trans,trans-Farnesyl diphosphate. Geranyl diphosphate + Isopentenyl diphosphate <=> Diphosphate + trans,trans-Farnesyl diphosphate (R02003, EC 2.5.1.10). Catalysed by geranylgeranyl diphosphate synthase, type II: ispA.
3) trans,trans-Farnesyl diphosphate + Isopentenyl diphosphate <=> Geranylgeranyl diphosphate. trans,trans-Farnesyl diphosphate + Isopentenyl diphosphate <=> Diphosphate + Geranylgeranyl diphosphate (R02061, EC 2.5.1.29). Catalysed by geranylgeranyl diphosphate synthase, type II: ispA.

## Further reactions
- trans-Anhydromevalonate 5-phosphate <=> Isopentenyl phosphate. trans-Anhydromevalonate 5-phosphate <=> Isopentenyl phosphate + CO2 (R12895, EC 4.1.1.126). Catalysed by flavin prenyltransferase: JJD26997_1244.
- 2-Phosphoglycolate <=> Glycolate. 2-Phosphoglycolate + H2O <=> Glycolate + Orthophosphate (R01334, EC 3.1.3.18). Catalysed by phosphoglycolate phosphatase: JJD26997_0492, JJD26997_1824.
- Glycolate + Oxygen <=> Glyoxylate + Hydrogen peroxide (R00475, EC 1.1.3.15). Catalysed by glycolate dehydrogenase FAD-linked subunit: glcD (JJD26997_0517); glycolate dehydrogenase iron-sulfur subunit: JJD26997_0798.
- Hydrogen peroxide <=> Oxygen. 2 Hydrogen peroxide <=> Oxygen + 2 H2O (R00009, EC 1.11.1.6). Catalysed by catalase: katA (JJD26997_0265).
- Glycine <=> L-Serine. 5,10-Methylenetetrahydrofolate + Glycine + H2O <=> Tetrahydrofolate + L-Serine (R00945, EC 2.1.2.1). Catalysed by glycine hydroxymethyltransferase: glyA (JJD26997_1555).
- Demethylmenaquinol <=> Menaquinol. Demethylmenaquinol + S-Adenosyl-L-methionine <=> Menaquinol + S-Adenosyl-L-homocysteine (R09736, EC 2.1.1.163). Catalysed by demethylmenaquinone methyltransferase / 2-methoxy-6-polyprenyl-1,4-benzoquinol methylase: JJD26997_1638.
- 4-Hydroxybenzoate + all-trans-Polyprenyl diphosphate <=> 4-Hydroxy-3-polyprenylbenzoate. all-trans-Polyprenyl diphosphate + 4-Hydroxybenzoate <=> 4-Hydroxy-3-polyprenylbenzoate + Diphosphate (R05000, EC 2.5.1.39). Catalysed by 4-hydroxybenzoate polyprenyltransferase: JJD26997_0179.
- 4-Hydroxy-3-polyprenylbenzoate <=> 2-Polyprenylphenol. 2-Polyprenylphenol + CO2 <=> 4-Hydroxy-3-polyprenylbenzoate (R04985, EC 4.1.1.98). Catalysed by 4-hydroxy-3-polyprenylbenzoate decarboxylase: JJD26997_1384; flavin prenyltransferase: JJD26997_1244.
- 2-Methoxy-6-all-trans-polyprenyl-1,4-benzoquinol <=> 5-Methoxy-2-methyl-3-(all-trans-polyprenyl)benzene-1,4-diol. S-Adenosyl-L-methionine + 2-Methoxy-6-all-trans-polyprenyl-1,4-benzoquinol <=> S-Adenosyl-L-homocysteine + 5-Methoxy-2-methyl-3-(all-trans-polyprenyl)benzene-1,4-diol (R09737, EC 2.1.1.201). Catalysed by demethylmenaquinone methyltransferase / 2-methoxy-6-polyprenyl-1,4-benzoquinol methylase: JJD26997_1638.
- D-Mannose 6-phosphate <=> D-Mannose 1-phosphate (R01818, EC 5.4.2.8). Catalysed by phosphomannomutase / phosphoglucomutase: algC (JJD26997_1740).
- Anthraniloyl-CoA <=> 2-Methylquinolin-4-ol. Anthraniloyl-CoA + 2 Malonyl-CoA <=> 2-Methylquinolin-4-ol + 3 CO2 + 3 CoA (R12049, EC 2.3.1.-). Catalysed by acyl carrier protein: JJD26997_0419, acpP (JJD26997_1496).
- Indoleglycerol phosphate <=> Indole. Indoleglycerol phosphate <=> Indole + D-Glyceraldehyde 3-phosphate (R02340, EC 4.2.1.20). Catalysed by tryptophan synthase alpha chain: trpA; tryptophan synthase beta chain: trpB.
- L-Methionine <=> S-Adenosyl-L-methionine. Orthophosphate + Diphosphate + S-Adenosyl-L-methionine <=> ATP + L-Methionine + H2O (R00177, EC 2.5.1.6). Catalysed by S-adenosylmethionine synthetase: metK (JJD26997_0626).
- dTDP-4-oxo-6-deoxy-D-glucose <=> dTDP-4-dehydro-beta-L-rhamnose (R06514, EC 5.1.3.13). Catalysed by dTDP-4-dehydrorhamnose 3,5-epimerase: JJD26997_0704, JJD26997_0709.
- Chorismate <=> Prephenate (R01715, EC 5.4.99.5). Catalysed by chorismate mutase / prephenate dehydratase: pheA (JJD26997_1647).
- Prephenate <=> Phenylpyruvate. Prephenate <=> Phenylpyruvate + H2O + CO2 (R01373, EC 4.2.1.51). Catalysed by chorismate mutase / prephenate dehydratase: pheA.
- Phenylpyruvate <=> L-Phenylalanine. L-Phenylalanine + 2-Oxoglutarate <=> Phenylpyruvate + L-Glutamate (R00694, EC 2.6.1.1, 2.6.1.9). Catalysed by aspartate aminotransferase: JJD26997_1250; histidinol-phosphate aminotransferase: hisC.
